KBase model GCF_000508225.1: Nicotinate and nicotinamide metabolism
Organism: Ehrlichia muris AS145
8 reactions and 5 genes.
The model file names no subsystems; reactions are grouped by the subsystem or pathway that their identifiers have in BiGG, VMH, KEGG or MetaCyc, so a group may be only a fragment of its pathway.

reaction | equation | compartment | EC | gene rule | PMID
ATP:NAD+ 2'-phosphotransferase | ATP + NAD <-> NADP + ADP + H+ | cytosol | 2.7.1.23 | MR76_RS03770 | -
Nicotinate D-ribonucleotide:diphosphate phosphoribosyltransferase | PRPP + Niacin -> PPi + Nicotinate ribonucleotide | cytosol | 2.4.2.11 | - | -
ATP:nicotinamide-nucleotide adenylyltransferase | ATP + Nicotinate ribonucleotide <-> PPi + Deamido-NAD | cytosol | 2.7.7.1, 2.7.7.18 | MR76_RS01345 | -
Deamido-NAD+:L-glutamine amido-ligase (AMP-forming) | H2O + ATP + L-Glutamine + Deamido-NAD -> NAD + PPi + AMP + L-Glutamate + 2 H+ | cytosol | 6.3.5.1 | MR76_RS01285 | -
deamido-NAD+:ammonia ligase (AMP-forming) | ATP + NH3 + Deamido-NAD -> NAD + PPi + AMP + 2 H+ | cytosol | 6.3.1.5, 6.3.5.1 | MR76_RS01285 | -
L-aspartate:oxygen oxidoreductase | O2 + L-Aspartate -> H2O2 + H+ + Iminoaspartate | cytosol | 1.4.3.16 | - | -
glycerone phosphate:iminosuccinate alkyltransferase (cyclizing) | Glycerone-phosphate + Iminoaspartate -> 2 H2O + Phosphate + Quinolinate | cytosol | 2.5.1.72 | MR76_RS00025 | -
Nicotinate-nucleotide:pyrophosphate phosphoribosyltransferase (carboxylating) | H+ + PRPP + Quinolinate -> CO2 + PPi + Nicotinate ribonucleotide | cytosol | 2.4.2.19 | MR76_RS04600 | -